# Xylene degradation - Streptomyces sp. WP-1
KEGG pathway strw00622
Organism: Streptomyces sp. WP-1 (Prokaryotes > Bacteria > Actinomycetota > Streptomyces)
The steps and any description are KEGG's general ones. This genome's genes are matched to them by orthology.
Only part of this genome's gene assignments is listed here.
Class: Metabolism > Xenobiotics biodegradation and metabolism

## Reactions
  4-Hydroxy-2-oxopentanoate => Pyruvate + Acetaldehyde. Acetaldehyde + Pyruvate <=> 4-Hydroxy-2-oxopentanoate (R00750, EC 4.1.3.39). Catalysed by 4-hydroxy 2-oxovalerate aldolase: QHG49_00605.
